Pathway: Metabolic pathways - Chlamydia trachomatis D/SotonD5 (part 2 of 3)
KEGG pathway ctro01100
Organism: Chlamydia trachomatis D/SotonD5 (Prokaryotes > Bacteria > Chlamydiota > Chlamydia)
Derived from the reference map by orthology, which does not show that the pathway is active here.

## Reductive pentose phosphate cycle (Calvin cycle) (module M00165, partly present)
14) D-Ribulose 5-phosphate <=> D-Ribulose 1,5-bisphosphate. Reaction R01523. No gene is listed for this step.

## Riboflavin biosynthesis, plants and bacteria, GTP => riboflavin/FMN/FAD (module M00125, partly present)
1) GTP <=> 2,5-Diamino-6-(5-phospho-D-ribosylamino)pyrimidin-4(3H)-one. Reaction R00425 (SOTOND5_00776), as in step 1 of module M00840.
2) 2,5-Diamino-6-(5-phospho-D-ribosylamino)pyrimidin-4(3H)-one <=> 5-Amino-6-(5'-phosphoribosylamino)uracil. 2,5-Diamino-6-(5-phospho-D-ribosylamino)pyrimidin-4(3H)-one + H2O <=> 5-Amino-6-(5'-phosphoribosylamino)uracil + Ammonia (R03459, EC 3.5.4.26). Catalysed by diaminohydroxyphosphoribosylaminopyrimidine deaminase / 5-amino-6-(5-phosphoribosylamino)uracil reductase: SOTOND5_00775.
3) 5-Amino-6-(5'-phosphoribosylamino)uracil <=> 5-Amino-6-(5'-phospho-D-ribitylamino)uracil. 5-Amino-6-(5'-phospho-D-ribitylamino)uracil + NADP+ <=> 5-Amino-6-(5'-phosphoribosylamino)uracil + NADPH + H+ (R03458, EC 1.1.1.193). Catalysed by diaminohydroxyphosphoribosylaminopyrimidine deaminase / 5-amino-6-(5-phosphoribosylamino)uracil reductase: SOTOND5_00775.
4) 5-Amino-6-(5'-phospho-D-ribitylamino)uracil <=> 5-Amino-6-(1-D-ribitylamino)uracil. Reaction R07280. No gene is listed for this step.
5) New starting compound: D-Ribulose 5-phosphate <=> L-3,4-Dihydroxybutan-2-one 4-phosphate. D-Ribulose 5-phosphate <=> L-3,4-Dihydroxybutan-2-one 4-phosphate + Formate (R07281, EC 4.1.99.12). Catalysed by 3,4-dihydroxy 2-butanone 4-phosphate synthase / GTP cyclohydrolase II: SOTOND5_00776.
6) 5-Amino-6-(1-D-ribitylamino)uracil + L-3,4-Dihydroxybutan-2-one 4-phosphate <=> 6,7-Dimethyl-8-(D-ribityl)lumazine. 5-Amino-6-(1-D-ribitylamino)uracil + L-3,4-Dihydroxybutan-2-one 4-phosphate <=> 6,7-Dimethyl-8-(D-ribityl)lumazine + 2 H2O + Orthophosphate (R04457, EC 2.5.1.78). Catalysed by 6,7-dimethyl-8-ribityllumazine synthase: SOTOND5_00777.
7) 6,7-Dimethyl-8-(D-ribityl)lumazine <=> Riboflavin. 2 6,7-Dimethyl-8-(D-ribityl)lumazine <=> Riboflavin + 5-Amino-6-(1-D-ribitylamino)uracil (R00066, EC 2.5.1.9). Catalysed by riboflavin synthase: SOTOND5_00425.
8) Riboflavin <=> FMN. ATP + Riboflavin <=> ADP + FMN (R00549, EC 2.7.1.26). Catalysed by riboflavin kinase / FMN adenylyltransferase: SOTOND5_00095.
9) FMN <=> FAD. ATP + FMN <=> Diphosphate + FAD (R00161, EC 2.7.7.2). Catalysed by riboflavin kinase / FMN adenylyltransferase: SOTOND5_00095.

## KDO2-lipid A biosynthesis, Raetz pathway, LpxL-LpxM type (module M00060, partly present)
1) UDP-N-acetyl-alpha-D-glucosamine <=> UDP-3-O-(3-hydroxytetradecanoyl)-N-acetylglucosamine. (3R)-3-Hydroxytetradecanoyl-[acyl-carrier protein] + UDP-N-acetyl-alpha-D-glucosamine <=> Acyl-carrier protein + UDP-3-O-(3-hydroxytetradecanoyl)-N-acetylglucosamine (R04567, EC 2.3.1.129). Catalysed by UDP-N-acetylglucosamine acyltransferase: SOTOND5_00563.
2) UDP-3-O-(3-hydroxytetradecanoyl)-N-acetylglucosamine <=> UDP-3-O-(3-hydroxytetradecanoyl)-D-glucosamine. UDP-3-O-(3-hydroxytetradecanoyl)-N-acetylglucosamine + H2O <=> UDP-3-O-(3-hydroxytetradecanoyl)-D-glucosamine + Acetate (R04587, EC 3.5.1.108). Catalysed by UDP-3-O-[3-hydroxymyristoyl] N-acetylglucosamine deacetylase: SOTOND5_00565.
3) UDP-3-O-(3-hydroxytetradecanoyl)-D-glucosamine <=> UDP-2,3-bis(3-hydroxytetradecanoyl)glucosamine. UDP-3-O-(3-hydroxytetradecanoyl)-D-glucosamine + (3R)-3-Hydroxytetradecanoyl-[acyl-carrier protein] <=> UDP-2,3-bis(3-hydroxytetradecanoyl)glucosamine + Acyl-carrier protein (R04550, EC 2.3.1.191). Catalysed by UDP-3-O-[3-hydroxymyristoyl] glucosamine N-acyltransferase: SOTOND5_00252.
4) UDP-2,3-bis(3-hydroxytetradecanoyl)glucosamine <=> Lipid X. Reaction R04549. No gene is listed for this step.
5) UDP-2,3-bis(3-hydroxytetradecanoyl)glucosamine + Lipid X <=> Lipid A disaccharide. UDP-2,3-bis(3-hydroxytetradecanoyl)glucosamine + Lipid X <=> UDP + Lipid A disaccharide (R04606, EC 2.4.1.182). Catalysed by lipid-A-disaccharide synthase: SOTOND5_00431.
6) Lipid A disaccharide <=> 2,3,2'3'-Tetrakis(3-hydroxytetradecanoyl)-D-glucosaminyl-1,6-beta-D-glucosamine 1,4'-bisphosphate. ATP + Lipid A disaccharide <=> ADP + 2,3,2'3'-Tetrakis(3-hydroxytetradecanoyl)-D-glucosaminyl-1,6-beta-D-glucosamine 1,4'-bisphosphate (R04657, EC 2.7.1.130). Catalysed by tetraacyldisaccharide 4'-kinase: SOTOND5_00421.
7) 2,3,2'3'-Tetrakis(3-hydroxytetradecanoyl)-D-glucosaminyl-1,6-beta-D-glucosamine 1,4'-bisphosphate <=> 3-Deoxy-D-manno-octulosonyl-lipid IV(A). 2,3,2'3'-Tetrakis(3-hydroxytetradecanoyl)-D-glucosaminyl-1,6-beta-D-glucosamine 1,4'-bisphosphate + CMP-3-deoxy-D-manno-octulosonate <=> 3-Deoxy-D-manno-octulosonyl-lipid IV(A) + CMP (R04658, EC 2.4.99.12). Catalysed by 3-deoxy-D-manno-octulosonic-acid transferase: SOTOND5_00215.
8) 3-Deoxy-D-manno-octulosonyl-lipid IV(A) <=> KDO2-lipid IVA. 3-Deoxy-D-manno-octulosonyl-lipid IV(A) + CMP-3-deoxy-D-manno-octulosonate <=> KDO2-lipid IVA + CMP (R05074, EC 2.4.99.13). Catalysed by 3-deoxy-D-manno-octulosonic-acid transferase: SOTOND5_00215.
9) KDO2-lipid IVA <=> Lauroyl-KDO2-lipid IV(A). Dodecanoyl-[acyl-carrier protein] + KDO2-lipid IVA <=> Lauroyl-KDO2-lipid IV(A) + Acyl-carrier protein (R05146, EC 2.3.1.241). Catalysed by Kdo2-lipid IVA lauroyltransferase/acyltransferase: SOTOND5_00011.
10) Lauroyl-KDO2-lipid IV(A) <=> KDO2-lipid A. Reaction R05075. No gene is listed for this step.

## Gluconeogenesis, oxaloacetate => fructose-6P (module M00003, partly present)
1) Oxaloacetate <=> Phosphoenolpyruvate. GTP + Oxaloacetate <=> GDP + Phosphoenolpyruvate + CO2 (R00431, EC 4.1.1.32). Catalysed by phosphoenolpyruvate carboxykinase (GTP): SOTOND5_00755. Alternatively: ITP + Oxaloacetate <=> IDP + Phosphoenolpyruvate + CO2 (R00726, EC 4.1.1.32). Catalysed by phosphoenolpyruvate carboxykinase (GTP): SOTOND5_00755.
2) Phosphoenolpyruvate <=> 2-Phospho-D-glycerate. Reaction R00658 (SOTOND5_00621), as in step 5 of module M00002.
3) 2-Phospho-D-glycerate <=> 3-Phospho-D-glycerate. Reaction R01518 (SOTOND5_00767), as in step 4 of module M00002.
4) 3-Phospho-D-glycerate <=> 3-Phospho-D-glyceroyl phosphate. Reaction R01512 (SOTOND5_00737), as in step 3 of module M00002.
5) 3-Phospho-D-glyceroyl phosphate <=> D-Glyceraldehyde 3-phosphate. Reaction R01061 (SOTOND5_00537), as in step 2 of module M00002.
6) D-Glyceraldehyde 3-phosphate <=> Glycerone phosphate. Reaction R01015 (SOTOND5_00342), as in step 1 of module M00002.
7) Glycerone phosphate + D-Glyceraldehyde 3-phosphate <=> D-Fructose 1,6-bisphosphate. Reaction R01068 (SOTOND5_00222), as in step 5 of module M00165.
8) D-Fructose 1,6-bisphosphate <=> D-Fructose 6-phosphate. Reaction R00762. No gene is listed for this step.

## C5 isoprenoid biosynthesis, non-mevalonate pathway (module M00096, partly present)
1) D-Glyceraldehyde 3-phosphate + Pyruvate <=> 1-Deoxy-D-xylulose 5-phosphate. Pyruvate + D-Glyceraldehyde 3-phosphate <=> 1-Deoxy-D-xylulose 5-phosphate + CO2 (R05636, EC 2.2.1.7). Catalysed by 1-deoxy-D-xylulose-5-phosphate synthase: SOTOND5_00346.
2) 1-Deoxy-D-xylulose 5-phosphate <=> 2-C-Methyl-D-erythritol 4-phosphate. 2-C-Methyl-D-erythritol 4-phosphate + NADP+ <=> 1-Deoxy-D-xylulose 5-phosphate + NADPH + H+ (R05688, EC 1.1.1.267). Catalysed by 1-deoxy-D-xylulose-5-phosphate reductoisomerase: SOTOND5_00074.
3) 2-C-Methyl-D-erythritol 4-phosphate <=> 4-(Cytidine 5'-diphospho)-2-C-methyl-D-erythritol. 2-C-Methyl-D-erythritol 4-phosphate + CTP <=> 4-(Cytidine 5'-diphospho)-2-C-methyl-D-erythritol + Diphosphate (R05633, EC 2.7.7.60). Catalysed by 2-C-methyl-D-erythritol 4-phosphate cytidylyltransferase: SOTOND5_00487.
4) 4-(Cytidine 5'-diphospho)-2-C-methyl-D-erythritol <=> 2-Phospho-4-(cytidine 5'-diphospho)-2-C-methyl-D-erythritol. 4-(Cytidine 5'-diphospho)-2-C-methyl-D-erythritol + ATP <=> 2-Phospho-4-(cytidine 5'-diphospho)-2-C-methyl-D-erythritol + ADP (R05634, EC 2.7.1.148). Catalysed by 4-diphosphocytidyl-2-C-methyl-D-erythritol kinase: SOTOND5_00857.
5) 2-Phospho-4-(cytidine 5'-diphospho)-2-C-methyl-D-erythritol <=> 2-C-Methyl-D-erythritol 2,4-cyclodiphosphate. 2-Phospho-4-(cytidine 5'-diphospho)-2-C-methyl-D-erythritol <=> 2-C-Methyl-D-erythritol 2,4-cyclodiphosphate + CMP (R05637, EC 4.6.1.12). Catalysed by 2-C-methyl-D-erythritol 2,4-cyclodiphosphate synthase: SOTOND5_00458.
6) 2-C-Methyl-D-erythritol 2,4-cyclodiphosphate <=> 1-Hydroxy-2-methyl-2-butenyl 4-diphosphate. 2-C-Methyl-D-erythritol 2,4-cyclodiphosphate + 2 Reduced ferredoxin <=> 1-Hydroxy-2-methyl-2-butenyl 4-diphosphate + H2O + 2 Oxidized ferredoxin (R08689, EC 1.17.7.1). Catalysed by (E)-4-hydroxy-3-methylbut-2-enyl-diphosphate synthase: SOTOND5_00059. Alternatively: 1-Hydroxy-2-methyl-2-butenyl 4-diphosphate + H2O + Oxidized flavodoxin <=> 2-C-Methyl-D-erythritol 2,4-cyclodiphosphate + Reduced flavodoxin (R10859, EC 1.17.7.3). Catalysed by (E)-4-hydroxy-3-methylbut-2-enyl-diphosphate synthase: SOTOND5_00059.
7) 1-Hydroxy-2-methyl-2-butenyl 4-diphosphate <=> Isopentenyl diphosphate. 1-Hydroxy-2-methyl-2-butenyl 4-diphosphate + 2 Reduced ferredoxin + 2 H+ <=> Isopentenyl diphosphate + 2 Oxidized ferredoxin + H2O (R05884, EC 1.17.7.4). Catalysed by 4-hydroxy-3-methylbut-2-en-1-yl diphosphate reductase: SOTOND5_00917.
8) Isopentenyl diphosphate <=> Dimethylallyl diphosphate. Reaction R01123. No gene is listed for this step.

## Pimeloyl-ACP biosynthesis, BioC-BioH pathway, malonyl-ACP => pimeloyl-ACP (module M00572, partly present)
1) Malonyl-[acyl-carrier protein] <=> Malonyl-[acp] methyl ester. Reaction R09543. No gene is listed for this step.
2) Malonyl-[acp] methyl ester <=> 3-Ketoglutaryl-[acp] methyl ester. Malonyl-[acp] methyl ester + Malonyl-[acyl-carrier protein] <=> 3-Ketoglutaryl-[acp] methyl ester + CO2 + Acyl-carrier protein (R10115, EC 2.3.1.179). Catalysed by 3-oxoacyl-[acyl-carrier-protein] synthase II: SOTOND5_00823.
3) 3-Ketoglutaryl-[acp] methyl ester <=> 3-Hydroxyglutaryl-[acp] methyl ester. 3-Ketoglutaryl-[acp] methyl ester + NADPH + H+ <=> 3-Hydroxyglutaryl-[acp] methyl ester + NADP+ (R10116, EC 1.1.1.100). Catalysed by 3-oxoacyl-[acyl-carrier protein] reductase: SOTOND5_00246.
4) 3-Hydroxyglutaryl-[acp] methyl ester <=> Enoylglutaryl-[acp] methyl ester. 3-Hydroxyglutaryl-[acp] methyl ester <=> Enoylglutaryl-[acp] methyl ester + H2O (R10117, EC 4.2.1.59). Catalysed by 3-hydroxyacyl-[acyl-carrier-protein] dehydratase: SOTOND5_00564.
5) Enoylglutaryl-[acp] methyl ester <=> Glutaryl-[acp] methyl ester. Enoylglutaryl-[acp] methyl ester + NADPH + H+ <=> Glutaryl-[acp] methyl ester + NADP+ (R10118, EC 1.3.1.10). Catalysed by enoyl-[acyl-carrier protein] reductase I: SOTOND5_00106.
6) Glutaryl-[acp] methyl ester <=> 3-Ketopimeloyl-[acp] methyl ester. Glutaryl-[acp] methyl ester + Malonyl-[acyl-carrier protein] <=> 3-Ketopimeloyl-[acp] methyl ester + CO2 + Acyl-carrier protein (R10119, EC 2.3.1.179). Catalysed by 3-oxoacyl-[acyl-carrier-protein] synthase II: SOTOND5_00823.
7) 3-Ketopimeloyl-[acp] methyl ester <=> 3-Hydroxypimeloyl-[acp] methyl ester. 3-Ketopimeloyl-[acp] methyl ester + NADPH + H+ <=> 3-Hydroxypimeloyl-[acp] methyl ester + NADP+ (R10120, EC 1.1.1.100). Catalysed by 3-oxoacyl-[acyl-carrier protein] reductase: SOTOND5_00246.
8) 3-Hydroxypimeloyl-[acp] methyl ester <=> Enoylpimeloyl-[acp] methyl ester. 3-Hydroxypimeloyl-[acp] methyl ester <=> Enoylpimeloyl-[acp] methyl ester + H2O (R10121, EC 4.2.1.59). Catalysed by 3-hydroxyacyl-[acyl-carrier-protein] dehydratase: SOTOND5_00564.
9) Enoylpimeloyl-[acp] methyl ester <=> Pimeloyl-[acyl-carrier protein] methyl ester. Enoylpimeloyl-[acp] methyl ester + NADPH + H+ <=> Pimeloyl-[acyl-carrier protein] methyl ester + NADP+ (R10122, EC 1.3.1.10). Catalysed by enoyl-[acyl-carrier protein] reductase I: SOTOND5_00106.
10) Pimeloyl-[acyl-carrier protein] methyl ester <=> Pimeloyl-[acyl-carrier protein]. Reaction R09725. No gene is listed for this step.

## Heme biosynthesis, bacteria, glutamyl-tRNA => coproporphyrin III => heme (module M00926, partly present)
1) L-Glutamyl-tRNA(Glu) <=> (S)-4-Amino-5-oxopentanoate. Reaction R04109 (SOTOND5_00702), as in step 2 of module M00121.
2) (S)-4-Amino-5-oxopentanoate <=> 5-Aminolevulinate. Reaction R02272 (SOTOND5_00217), as in step 3 of module M00121.
3) 5-Aminolevulinate <=> Porphobilinogen. Reaction R00036 (SOTOND5_00670), as in step 4 of module M00121.
4) Porphobilinogen <=> Hydroxymethylbilane. Reaction R00084 (SOTOND5_00308), as in step 5 of module M00121.
5) Hydroxymethylbilane <=> Uroporphyrinogen III. Reaction R03165 (SOTOND5_00457), as in step 6 of module M00121.
6) Uroporphyrinogen III <=> Coproporphyrinogen III. Reaction R03197 (SOTOND5_00796), as in step 7 of module M00121.
7) Coproporphyrinogen III <=> Coproporphyrin III. Coproporphyrinogen III + 3 Oxygen <=> Coproporphyrin III + 3 Hydrogen peroxide (R04178, EC 1.3.3.15). Catalysed by protoporphyrinogen/coproporphyrinogen III oxidase: SOTOND5_00794.
8) Coproporphyrin III <=> Fe-coproporphyrin III. Fe-coproporphyrin III + 2 H+ <=> Coproporphyrin III + Fe2+ (R11329, EC 4.99.1.9). Catalysed by protoporphyrin/coproporphyrin ferrochelatase: SOTOND5_00515.
9) Fe-coproporphyrin III <=> Heme. Reaction R11522. No gene is listed for this step.

## Lysine biosynthesis, DAP aminotransferase pathway, aspartate => lysine (module M00527, partly present)
1) L-Aspartate <=> 4-Phospho-L-aspartate. ATP + L-Aspartate <=> ADP + 4-Phospho-L-aspartate (R00480, EC 2.7.2.4). Catalysed by aspartate kinase: SOTOND5_00380.
2) 4-Phospho-L-aspartate <=> L-Aspartate 4-semialdehyde. L-Aspartate 4-semialdehyde + Orthophosphate + NADP+ <=> 4-Phospho-L-aspartate + NADPH + H+ (R02291, EC 1.2.1.11). Catalysed by aspartate-semialdehyde dehydrogenase: SOTOND5_00381.
3) L-Aspartate 4-semialdehyde <=> (2S,4S)-4-Hydroxy-2,3,4,5-tetrahydrodipicolinate. L-Aspartate 4-semialdehyde + Pyruvate <=> (2S,4S)-4-Hydroxy-2,3,4,5-tetrahydrodipicolinate + H2O (R10147, EC 4.3.3.7). Catalysed by 4-hydroxy-tetrahydrodipicolinate synthase: SOTOND5_00379.
4) (2S,4S)-4-Hydroxy-2,3,4,5-tetrahydrodipicolinate <=> 2,3,4,5-Tetrahydrodipicolinate. 2,3,4,5-Tetrahydrodipicolinate + NAD+ + H2O <=> (2S,4S)-4-Hydroxy-2,3,4,5-tetrahydrodipicolinate + NADH + H+ (R04198, EC 1.17.1.8). Catalysed by 4-hydroxy-tetrahydrodipicolinate reductase: SOTOND5_00382. Alternatively: 2,3,4,5-Tetrahydrodipicolinate + NADP+ + H2O <=> (2S,4S)-4-Hydroxy-2,3,4,5-tetrahydrodipicolinate + NADPH + H+ (R04199, EC 1.17.1.8). Catalysed by 4-hydroxy-tetrahydrodipicolinate reductase: SOTOND5_00382.
5) 2,3,4,5-Tetrahydrodipicolinate <=> LL-2,6-Diaminoheptanedioate. LL-2,6-Diaminoheptanedioate + 2-Oxoglutarate <=> 2,3,4,5-Tetrahydrodipicolinate + L-Glutamate + H2O (R07613, EC 2.6.1.83). Catalysed by LL-diaminopimelate aminotransferase: SOTOND5_00409.
6) LL-2,6-Diaminoheptanedioate <=> meso-2,6-Diaminoheptanedioate (R02735, EC 5.1.1.7). Catalysed by diaminopimelate epimerase: SOTOND5_00454.
7) meso-2,6-Diaminoheptanedioate <=> L-Lysine. Reaction R00451. No gene is listed for this step.

## UDP-MurNAc biosynthesis, Fru-6P => UDP-MurNAc (module M00995, partly present)
1) D-Fructose 6-phosphate <=> D-Glucosamine 6-phosphate. Reaction R00768 (SOTOND5_00871), as in step 1 of module M00909.
2) D-Glucosamine 6-phosphate <=> alpha-D-Glucosamine 1-phosphate. Reaction R02060 (SOTOND5_00870), as in step 2 of module M00909.
3) alpha-D-Glucosamine 1-phosphate <=> N-Acetyl-alpha-D-glucosamine 1-phosphate. Reaction R05332 (SOTOND5_00665), as in step 3 of module M00909.
4) N-Acetyl-alpha-D-glucosamine 1-phosphate <=> UDP-N-acetyl-alpha-D-glucosamine. Reaction R00416 (SOTOND5_00760), as in step 4 of module M00909.
5) UDP-N-acetyl-alpha-D-glucosamine <=> UDP-N-acetyl-3-(1-carboxyvinyl)-D-glucosamine. Phosphoenolpyruvate + UDP-N-acetyl-alpha-D-glucosamine <=> UDP-N-acetyl-3-(1-carboxyvinyl)-D-glucosamine + Orthophosphate (R00660, EC 2.5.1.7). Catalysed by UDP-N-acetylglucosamine 1-carboxyvinyltransferase: SOTOND5_00480.
6) UDP-N-acetyl-3-(1-carboxyvinyl)-D-glucosamine <=> UDP-N-acetylmuramate. UDP-N-acetylmuramate + NAD+ <=> UDP-N-acetyl-3-(1-carboxyvinyl)-D-glucosamine + NADH + H+ (R03191, EC 1.3.1.98). Catalysed by UDP-N-acetylmuramate dehydrogenase: SOTOND5_00887. Alternatively: UDP-N-acetylmuramate + NADP+ <=> UDP-N-acetyl-3-(1-carboxyvinyl)-D-glucosamine + NADPH + H+ (R03192, EC 1.3.1.98). Catalysed by UDP-N-acetylmuramate dehydrogenase: SOTOND5_00887.

## Pyrimidine deoxyribonucleotide biosynthesis, UDP => dTTP (module M00938, partly present)
1) UDP <=> dUDP. Reaction R02018 (SOTOND5_00883, SOTOND5_00884), as in step 7 of module M00053.
2) dUDP <=> dUTP. Reaction R02331 (SOTOND5_00531), as in step 8 of module M00053.
3) dUTP <=> dUMP. dUTP + H2O <=> dUMP + Diphosphate (R02100, EC 3.6.1.23). Catalysed by dUTP diphosphatase: SOTOND5_00301.
4) dUMP <=> dTMP. Reaction R02101 or R06613. No gene is listed for this step.
5) dTMP <=> dTDP. ATP + dTMP <=> ADP + dTDP (R02094, EC 2.7.4.9). Catalysed by dTMP kinase: SOTOND5_00193.
6) dTDP <=> dTTP. ATP + dTDP <=> ADP + dTTP (R02093, EC 2.7.4.6). Catalysed by nucleoside-diphosphate kinase: SOTOND5_00531.

## Adenine ribonucleotide degradation, AMP => Urate (module M00958, partly present)
1) AMP <=> IMP. Reaction R00181. No gene is listed for this step.
2) IMP <=> Inosine. IMP + H2O <=> Inosine + Orthophosphate (R01126, EC 3.1.3.5). Catalysed by 5'/3'-nucleotidase: SOTOND5_00225.
3) From the substrate of step 1: AMP <=> Adenosine. AMP + H2O <=> Adenosine + Orthophosphate (R00183, EC 3.1.3.5). Catalysed by 5'/3'-nucleotidase: SOTOND5_00225.
4) Adenosine <=> Inosine. Adenosine + H2O <=> Inosine + Ammonia (R01560, EC 3.5.4.4). Catalysed by purine-nucleoside/S-methyl-5'-thioadenosine phosphorylase / adenosine deaminase: SOTOND5_00058.
5) Inosine <=> Hypoxanthine. Inosine + Orthophosphate <=> Hypoxanthine + alpha-D-Ribose 1-phosphate (R01863, EC 2.4.2.1). Catalysed by purine-nucleoside/S-methyl-5'-thioadenosine phosphorylase / adenosine deaminase: SOTOND5_00058.
6) Hypoxanthine <=> Xanthine. Reaction R01768 or R01769. No gene is listed for this step.
7) Xanthine <=> Urate. Reaction R02103 or R02107. No gene is listed for this step.

## C10-C20 isoprenoid biosynthesis, bacteria (module M00364, partly present)
1) Dimethylallyl diphosphate + Isopentenyl diphosphate <=> Geranyl diphosphate. Dimethylallyl diphosphate + Isopentenyl diphosphate <=> Diphosphate + Geranyl diphosphate (R01658, EC 2.5.1.1). Catalysed by geranylgeranyl diphosphate synthase, type II: SOTOND5_00664.
2) Geranyl diphosphate + Isopentenyl diphosphate <=> trans,trans-Farnesyl diphosphate. Geranyl diphosphate + Isopentenyl diphosphate <=> Diphosphate + trans,trans-Farnesyl diphosphate (R02003, EC 2.5.1.10). Catalysed by geranylgeranyl diphosphate synthase, type II: SOTOND5_00664.
3) trans,trans-Farnesyl diphosphate + Isopentenyl diphosphate <=> Geranylgeranyl diphosphate. trans,trans-Farnesyl diphosphate + Isopentenyl diphosphate <=> Diphosphate + Geranylgeranyl diphosphate (R02061, EC 2.5.1.29). Catalysed by geranylgeranyl diphosphate synthase, type II: SOTOND5_00664.

## CMP-KDO biosynthesis, ribulose-5P => CMP-KDO (module M00063, partly present)
1) D-Ribulose 5-phosphate <=> D-Arabinose 5-phosphate. D-Arabinose 5-phosphate <=> D-Ribulose 5-phosphate (R01530, EC 5.3.1.13). Catalysed by arabinose-5-phosphate isomerase: SOTOND5_00418.
2) D-Arabinose 5-phosphate <=> 3-Deoxy-D-manno-octulosonate 8-phosphate. 3-Deoxy-D-manno-octulosonate 8-phosphate + Orthophosphate <=> Phosphoenolpyruvate + D-Arabinose 5-phosphate + H2O (R03254, EC 2.5.1.55). Catalysed by 2-dehydro-3-deoxyphosphooctonate aldolase (KDO 8-P synthase): SOTOND5_00694.
3) 3-Deoxy-D-manno-octulosonate 8-phosphate <=> 3-Deoxy-D-manno-octulosonate. Reaction R03350. No gene is listed for this step.
4) 3-Deoxy-D-manno-octulosonate <=> CMP-3-deoxy-D-manno-octulosonate. CTP + 3-Deoxy-D-manno-octulosonate <=> Diphosphate + CMP-3-deoxy-D-manno-octulosonate (R03351, EC 2.7.7.38). Catalysed by 3-deoxy-manno-octulosonate cytidylyltransferase (CMP-KDO synthetase): SOTOND5_00187.

## C1-unit interconversion, prokaryotes (module M00140, partly present)
1) Tetrahydrofolate <=> 5,10-Methylenetetrahydrofolate. 5,10-Methylenetetrahydrofolate + Glycine + H2O <=> Tetrahydrofolate + L-Serine (R00945, EC 2.1.2.1). Catalysed by glycine hydroxymethyltransferase: SOTOND5_00456.
2) 5,10-Methylenetetrahydrofolate <=> 5,10-Methenyltetrahydrofolate. 5,10-Methylenetetrahydrofolate + NADP+ <=> 5,10-Methenyltetrahydrofolate + NADPH (R01220, EC 1.5.1.5). Catalysed by methylenetetrahydrofolate dehydrogenase (NADP+) / methenyltetrahydrofolate cyclohydrolase: SOTOND5_00081.
3) 5,10-Methenyltetrahydrofolate <=> 10-Formyltetrahydrofolate. 5,10-Methenyltetrahydrofolate + H2O <=> 10-Formyltetrahydrofolate + H+ (R01655, EC 3.5.4.9). Catalysed by methylenetetrahydrofolate dehydrogenase (NADP+) / methenyltetrahydrofolate cyclohydrolase: SOTOND5_00081.
4) 10-Formyltetrahydrofolate <=> Tetrahydrofolate. Reaction R00943. No gene is listed for this step.

## Adenine ribonucleotide biosynthesis, IMP => ADP,ATP (module M00049, partly present)
1) IMP <=> N6-(1,2-Dicarboxyethyl)-AMP. Reaction R01135. No gene is listed for this step.
2) N6-(1,2-Dicarboxyethyl)-AMP <=> AMP. Reaction R01083. No gene is listed for this step.
3) AMP <=> ADP. ATP + AMP <=> 2 ADP (R00127, EC 2.7.4.3). Catalysed by adenylate kinase: SOTOND5_00130.
4) ADP <=> ATP. ATP + NDP <=> ADP + Nucleoside triphosphate (R00331, EC 2.7.4.6). Catalysed by nucleoside-diphosphate kinase: SOTOND5_00531.

## Guanine ribonucleotide biosynthesis, IMP => GDP,GTP (module M00050, partly present)
1) IMP <=> Xanthosine 5'-phosphate. Reaction R01130. No gene is listed for this step.
2) Xanthosine 5'-phosphate <=> GMP. Reaction R01230 or R01231. No gene is listed for this step.
3) GMP <=> GDP. ATP + GMP <=> ADP + GDP (R00332, EC 2.7.4.8). Catalysed by guanylate kinase: SOTOND5_00032.
4) GDP <=> GTP. ATP + GDP <=> ADP + GTP (R00330, EC 2.7.4.6). Catalysed by nucleoside-diphosphate kinase: SOTOND5_00531.

## Triacylglycerol biosynthesis (module M00089, partly present)
1) sn-Glycerol 3-phosphate <=> 1-Acyl-sn-glycerol 3-phosphate. sn-Glycerol 3-phosphate + Acyl-CoA <=> 1-Acyl-sn-glycerol 3-phosphate + CoA (R00851, EC 2.3.1.15). Catalysed by glycerol-3-phosphate O-acyltransferase: SOTOND5_00861.
2) 1-Acyl-sn-glycerol 3-phosphate <=> Phosphatidate. Phosphatidate + CoA <=> 1-Acyl-sn-glycerol 3-phosphate + Acyl-CoA (R02241, EC 2.3.1.51). Catalysed by 1-acyl-sn-glycerol-3-phosphate acyltransferase: SOTOND5_00478, SOTOND5_00828.
3) Phosphatidate <=> 1,2-Diacyl-sn-glycerol. Reaction R02239. No gene is listed for this step.
4) 1,2-Diacyl-sn-glycerol <=> Triacylglycerol. Reaction R02251. No gene is listed for this step.

## Lipoic acid biosynthesis, plants and bacteria, octanoyl-ACP => dihydrolipoyl-E2/H (module M00881, partly present)
1) Octanoyl-[acp] <=> [Lipoyl-carrier protein E2]-N6-octanoyl-L-lysine. Reaction R12427. No gene is listed for this step.
2) [Lipoyl-carrier protein E2]-N6-octanoyl-L-lysine <=> Enzyme N6-(dihydrolipoyl)lysine. [Lipoyl-carrier protein E2]-N6-octanoyl-L-lysine + [Fe-S] cluster scaffold protein carrying a [4Fe-4S]2+ cluster + 2 S-Adenosyl-L-methionine + 2 Reduced [2Fe-2S] ferredoxin + 8 H+ <=> Enzyme N6-(dihydrolipoyl)lysine + [Fe-S] cluster scaffold protein + 2 Hydrogen sulfide + 4 Fe2+ + 2 L-Methionine + 2 5'-Deoxyadenosine + 2 Oxidized [2Fe-2S] ferredoxin (R12423, EC 2.8.1.8). Catalysed by lipoyl synthase: SOTOND5_00592.
3) From the substrate of step 1: Octanoyl-[acp] <=> [Glycine cleavage system H]-N6-octanoyl-L-lysine. Reaction R12428. No gene is listed for this step.
4) [Glycine cleavage system H]-N6-octanoyl-L-lysine <=> Dihydrolipoylprotein. [Glycine cleavage system H]-N6-octanoyl-L-lysine + [Fe-S] cluster scaffold protein carrying a [4Fe-4S]2+ cluster + 2 S-Adenosyl-L-methionine + 2 Reduced [2Fe-2S] ferredoxin + 8 H+ <=> Dihydrolipoylprotein + [Fe-S] cluster scaffold protein + 2 Hydrogen sulfide + 4 Fe2+ + 2 L-Methionine + 2 5'-Deoxyadenosine + 2 Oxidized [2Fe-2S] ferredoxin (R12424, EC 2.8.1.8). Catalysed by lipoyl synthase: SOTOND5_00592.

## Guanine ribonucleotide degradation, GMP => Urate (module M00959, partly present)
1) GMP <=> Guanosine. GMP + H2O <=> Guanosine + Orthophosphate (R01227, EC 3.1.3.5). Catalysed by 5'/3'-nucleotidase: SOTOND5_00225.
2) Guanosine <=> Guanine. Guanosine + Orthophosphate <=> Guanine + alpha-D-Ribose 1-phosphate (R02147, EC 2.4.2.1). Catalysed by purine-nucleoside/S-methyl-5'-thioadenosine phosphorylase / adenosine deaminase: SOTOND5_00058.
3) Guanine <=> Xanthine. Reaction R01676. No gene is listed for this step.
4) Xanthine <=> Urate. Reaction R02103 or R02107. No gene is listed for this step.

## Further reactions
* 5'-Methylthioadenosine <=> S-Methyl-5-thio-D-ribose 1-phosphate. 5'-Methylthioadenosine + Orthophosphate <=> Adenine + S-Methyl-5-thio-D-ribose 1-phosphate (R01402, EC 2.4.2.28). Catalysed by purine-nucleoside/S-methyl-5'-thioadenosine phosphorylase / adenosine deaminase: SOTOND5_00058.
* trans-Anhydromevalonate 5-phosphate <=> Isopentenyl phosphate. trans-Anhydromevalonate 5-phosphate <=> Isopentenyl phosphate + CO2 (R12895, EC 4.1.1.126). Catalysed by flavin prenyltransferase: SOTOND5_00227.
* D-Fructose 6-phosphate <=> D-Fructose 1,6-bisphosphate. ATP + D-Fructose 6-phosphate <=> ADP + D-Fructose 1,6-bisphosphate (R00756, EC 2.7.1.11). Catalysed by 6-phosphofructokinase 1: SOTOND5_00210.
* Glycine <=> Ammonia. Glycine + Tetrahydrofolate + NAD+ <=> 5,10-Methylenetetrahydrofolate + Ammonia + CO2 + NADH + H+ (R01221, EC 1.4.1.27). Catalysed by dihydrolipoyl dehydrogenase: SOTOND5_00591; glycine cleavage system H protein: SOTOND5_00291.
* Demethylmenaquinol <=> Menaquinol. Demethylmenaquinol + S-Adenosyl-L-methionine <=> Menaquinol + S-Adenosyl-L-homocysteine (R09736, EC 2.1.1.163). Catalysed by demethylmenaquinone methyltransferase / 2-methoxy-6-polyprenyl-1,4-benzoquinol methylase: SOTOND5_00452.
* 4-Hydroxybenzoate + all-trans-Polyprenyl diphosphate <=> 4-Hydroxy-3-polyprenylbenzoate. all-trans-Polyprenyl diphosphate + 4-Hydroxybenzoate <=> 4-Hydroxy-3-polyprenylbenzoate + Diphosphate (R05000, EC 2.5.1.39). Catalysed by 4-hydroxybenzoate polyprenyltransferase: SOTOND5_00226.
* 4-Hydroxy-3-polyprenylbenzoate <=> 2-Polyprenylphenol. 2-Polyprenylphenol + CO2 <=> 4-Hydroxy-3-polyprenylbenzoate (R04985, EC 4.1.1.98). Catalysed by flavin prenyltransferase: SOTOND5_00227.
* 2-Methoxy-6-all-trans-polyprenyl-1,4-benzoquinol <=> 5-Methoxy-2-methyl-3-(all-trans-polyprenyl)benzene-1,4-diol. S-Adenosyl-L-methionine + 2-Methoxy-6-all-trans-polyprenyl-1,4-benzoquinol <=> S-Adenosyl-L-homocysteine + 5-Methoxy-2-methyl-3-(all-trans-polyprenyl)benzene-1,4-diol (R09737, EC 2.1.1.201). Catalysed by demethylmenaquinone methyltransferase / 2-methoxy-6-polyprenyl-1,4-benzoquinol methylase: SOTOND5_00452.
* 4-Methyl-2-oxopentanoate + Thiamin diphosphate <=> 3-Methyl-1-hydroxybutyl-ThPP + CO2 (R07601, EC 1.2.4.4). Catalysed by 2-oxoisovalerate dehydrogenase E1 component: SOTOND5_00356.
* 3-Methyl-1-hydroxybutyl-ThPP + Enzyme N6-(lipoyl)lysine <=> [Dihydrolipoyllysine-residue (2-methylpropanoyl)transferase] S-(3-methylbutanoyl)dihydrolipoyllysine + Thiamin diphosphate (R07602, EC 1.2.4.4). Catalysed by 2-oxoisovalerate dehydrogenase E1 component: SOTOND5_00356.
* D-Mannose 6-phosphate <=> D-Mannose 1-phosphate (R01818, EC 5.4.2.8). Catalysed by phosphomannomutase: SOTOND5_00304.
* Oxaloacetate <=> L-Aspartate. L-Aspartate + 2-Oxoglutarate <=> Oxaloacetate + L-Glutamate (R00355, EC 2.6.1.1). Catalysed by aspartate aminotransferase: SOTOND5_00675.
* Anthraniloyl-CoA <=> 2-Methylquinolin-4-ol. Anthraniloyl-CoA + 2 Malonyl-CoA <=> 2-Methylquinolin-4-ol + 3 CO2 + 3 CoA (R12049, EC 2.3.1.-). Catalysed by acyl carrier protein: SOTOND5_00245.
* Indoleglycerol phosphate <=> Indole. Indoleglycerol phosphate <=> Indole + D-Glyceraldehyde 3-phosphate (R02340, EC 4.2.1.20). Catalysed by tryptophan synthase alpha chain: SOTOND5_00173; tryptophan synthase beta chain: SOTOND5_00172.
* Pimeloyl-[acyl-carrier protein] <=> 8-Amino-7-oxononanoate. Pimeloyl-[acyl-carrier protein] + L-Alanine <=> 8-Amino-7-oxononanoate + Acyl-carrier protein + CO2 (R10124, EC 2.3.1.47). Catalysed by 8-amino-7-oxononanoate synthase: SOTOND5_00830.
* Pimeloyl-CoA <=> 8-Amino-7-oxononanoate. Pimeloyl-CoA + L-Alanine <=> 8-Amino-7-oxononanoate + CoA + CO2 (R03210, EC 2.3.1.47). Catalysed by 8-amino-7-oxononanoate synthase: SOTOND5_00830.
* Starch <=> Maltodextrin. Starch + n H2O <=> (n+1) Maltodextrin (R11261, EC 3.2.1.68). Catalysed by isoamylase: SOTOND5_00044.
* 3-[(1-Carboxyvinyl)oxy]benzoate <=> 6-Amino-6-deoxyfutalosine. S-Adenosyl-L-methionine + 3-[(1-Carboxyvinyl)oxy]benzoate + H2O <=> 6-Amino-6-deoxyfutalosine + L-Methionine + HCO3- (R10667, EC 2.5.1.120). Catalysed by aminodeoxyfutalosine synthase: SOTOND5_00450.
* Dehypoxanthine futalosine <=> Cyclic dehypoxanthine futalosine. Dehypoxanthine futalosine + S-Adenosyl-L-methionine <=> Cyclic dehypoxanthine futalosine + 5'-Deoxyadenosine + L-Methionine (R08588, EC 1.21.98.1). Catalysed by cyclic dehypoxanthinyl futalosine synthase: SOTOND5_00820.
* Indoleglycerol phosphate <=> L-Tryptophan. L-Serine + Indoleglycerol phosphate <=> L-Tryptophan + D-Glyceraldehyde 3-phosphate + H2O (R02722, EC 4.2.1.20). Catalysed by tryptophan synthase alpha chain: SOTOND5_00173; tryptophan synthase beta chain: SOTOND5_00172.
* (2R)-3-Sulfolactate <=> 3-Sulfopyruvate. (2R)-3-Sulfolactate + NAD+ <=> 3-Sulfopyruvate + NADH + H+ (R07136, EC 1.1.1.37). Catalysed by malate dehydrogenase: SOTOND5_00394.
* L-Tyrosine <=> 3-(4-Hydroxyphenyl)pyruvate. L-Tyrosine + 2-Oxoglutarate <=> 3-(4-Hydroxyphenyl)pyruvate + L-Glutamate (R00734, EC 2.6.1.1). Catalysed by aspartate aminotransferase: SOTOND5_00675.
